BovataMiyake (maureencarey/paradigm): Transport, extracellular
Organism: an organism or community that the file does not name
59 reactions and 9 genes.
The model file names no subsystems; reactions are grouped by the subsystem or pathway that their identifiers have in BiGG, VMH, KEGG or MetaCyc, so a group may be only a fragment of its pathway.

1. CAATPS
   ATP [cytoplasm] + 2 Calcium [cytoplasm] + H2O [cytoplasm] → ADP [cytoplasm] + 2 Calcium [extracellular] + H+ [extracellular] + Phosphate [cytoplasm]
   Genes: BOVATA_018570-t37_1-p1

2. Aminophospholipid translocase (pe1801829Z12Z), extracellular (PE1801829Z12Zt)
   ATP [cytoplasm] + H2O [cytoplasm] + Phosphatidylethanolamine (18:0/18:2(9Z,12Z)) [cytoplasm] → ADP [cytoplasm] + H+ [cytoplasm] + Phosphatidylethanolamine (18:0/18:2(9Z,12Z)) [extracellular] + Phosphate [cytoplasm]
   Genes: BOVATA_039800-t37_1-p1

3. Aminophospholipid translocase (pe18111Z1829Z12Z), extracellular (PE18111Z1829Z12Zt)
   ATP [cytoplasm] + H2O [cytoplasm] + Phosphatidylethanolamine (18:1(11Z)/18:2(9Z,12Z)) [cytoplasm] → ADP [cytoplasm] + H+ [cytoplasm] + Phosphatidylethanolamine (18:1(11Z)/18:2(9Z,12Z)) [extracellular] + Phosphate [cytoplasm]
   Genes: BOVATA_039800-t37_1-p1

4. Aminophospholipid translocase (pe18111Z1835Z9Z12Z), extracellular (PE18111Z1835Z9Z12Zt)
   ATP [cytoplasm] + H2O [cytoplasm] + Phosphatidylethanolamine (18:1(11Z)/18:3(5Z,9Z,12Z)) [cytoplasm] → ADP [cytoplasm] + H+ [cytoplasm] + Phosphatidylethanolamine (18:1(11Z)/18:3(5Z,9Z,12Z)) [extracellular] + Phosphate [cytoplasm]
   Genes: BOVATA_039800-t37_1-p1

5. Aminophospholipid translocase (pe1819Z1819Z), extracellular (PE1819Z1819Zt)
   ATP [cytoplasm] + H2O [cytoplasm] + Phosphatidylethanolamine (18:1(9Z)/18:1(9Z)) [cytoplasm] → ADP [cytoplasm] + H+ [cytoplasm] + Phosphatidylethanolamine (18:1(9Z)/18:1(9Z)) [extracellular] + Phosphate [cytoplasm]
   Genes: BOVATA_039800-t37_1-p1

6. Aminophospholipid translocase (pe1819Z1845Z9Z12Z15Z), extracellular (PE1819Z1845Z9Z12Z15Zt)
   ATP [cytoplasm] + H2O [cytoplasm] + Phosphatidylethanolamine (18:1(9Z)/18:4(5Z,9Z,12Z,15Z)) [cytoplasm] → ADP [cytoplasm] + H+ [cytoplasm] + Phosphatidylethanolamine (18:1(9Z)/18:4(5Z,9Z,12Z,15Z)) [extracellular] + Phosphate [cytoplasm]
   Genes: BOVATA_039800-t37_1-p1

7. Aminophospholipid translocase (pgp18111Z160), extracellular (PGP18111Z160t)
   ATP [cytoplasm] + H2O [cytoplasm] + Phosphatidylglycerophosphate (1-(11Z)-octadecenoyl,2-hexadecanoyl, 18:1(11Z)/16:0) [cytoplasm] → ADP [cytoplasm] + H+ [cytoplasm] + Phosphatidylglycerophosphate (1-(11Z)-octadecenoyl,2-hexadecanoyl, 18:1(11Z)/16:0) [extracellular] + Phosphate [cytoplasm]
   Genes: BOVATA_039800-t37_1-p1

8. D fructose transport in via proton symport (FRUt2)
   D-Fructose [extracellular] + H+ [extracellular] → D-Fructose [cytoplasm] + H+ [cytoplasm]
   Genes: BOVATA_015400-t37_1-p1 or BOVATA_015410-t37_1-p1

9. Aminophospholipid translocase (pail1819Z160), extracellular (PAIL1819Z160t)
   ATP [cytoplasm] + H2O [cytoplasm] + 1-Phosphatidyl-D-myo-inositol (1-(9Z)-octadecenoyl,2-hexadecanoyl, 18:1(9Z)/16:0) [cytoplasm] → ADP [cytoplasm] + H+ [cytoplasm] + 1-Phosphatidyl-D-myo-inositol (1-(9Z)-octadecenoyl,2-hexadecanoyl, 18:1(9Z)/16:0) [extracellular] + Phosphate [cytoplasm]
   Genes: BOVATA_039800-t37_1-p1

10. Aminophospholipid translocase (pe1801819Z), extracellular (PE1801819Zt)
   ATP [cytoplasm] + H2O [cytoplasm] + Phosphatidylethanolamine (18:0/18:1(9Z)) [cytoplasm] → ADP [cytoplasm] + H+ [cytoplasm] + Phosphatidylethanolamine (18:0/18:1(9Z)) [extracellular] + Phosphate [cytoplasm]
   Genes: BOVATA_039800-t37_1-p1

11. Aminophospholipid translocase (pe1819Z1829Z12Z), extracellular (PE1819Z1829Z12Zt)
   ATP [cytoplasm] + H2O [cytoplasm] + Phosphatidylethanolamine (18:1(9Z)/18:2(9Z,12Z)) [cytoplasm] → ADP [cytoplasm] + H+ [cytoplasm] + Phosphatidylethanolamine (18:1(9Z)/18:2(9Z,12Z)) [extracellular] + Phosphate [cytoplasm]
   Genes: BOVATA_039800-t37_1-p1

12. Aminophospholipid translocase (pg18111Z160), extracellular (PG18111Z160t)
   ATP [cytoplasm] + H2O [cytoplasm] + Phosphatidylglycerol (1-(11Z)-octadecenoyl,2-hexadecanoyl, 18:1(11Z)/16:0) [cytoplasm] → ADP [cytoplasm] + H+ [cytoplasm] + Phosphatidylglycerol (1-(11Z)-octadecenoyl,2-hexadecanoyl, 18:1(11Z)/16:0) [extracellular] + Phosphate [cytoplasm]
   Genes: BOVATA_039800-t37_1-p1

13. Aminophospholipid translocase (pg1819Z160), extracellular (PG1819Z160t)
   ATP [cytoplasm] + H2O [cytoplasm] + Phosphatidylglycerol (1-(9Z)-octadecenoyl,2-hexadecanoyl, 18:1(9Z)/16:0) [cytoplasm] → ADP [cytoplasm] + H+ [cytoplasm] + Phosphatidylglycerol (1-(9Z)-octadecenoyl,2-hexadecanoyl, 18:1(9Z)/16:0) [extracellular] + Phosphate [cytoplasm]
   Genes: BOVATA_039800-t37_1-p1

14. Aminophospholipid translocase (pgp1819Z160), extracellular (PGP1819Z160t)
   ATP [cytoplasm] + H2O [cytoplasm] + Phosphatidylglycerophosphate (1-(9Z)-octadecenoyl,2-hexadecanoyl, 18:1(9Z)/16:0) [cytoplasm] → ADP [cytoplasm] + H+ [cytoplasm] + Phosphatidylglycerophosphate (1-(9Z)-octadecenoyl,2-hexadecanoyl, 18:1(9Z)/16:0) [extracellular] + Phosphate [cytoplasm]
   Genes: BOVATA_039800-t37_1-p1

15. Acetate reversible transport via proton symport (ACt2r)
   Acetate [extracellular] + H+ [extracellular] → Acetate [cytoplasm] + H+ [cytoplasm]
   Genes: BOVATA_013510-t37_1-p1

16. Glucose transport  uniport (GLCt1)
   D-Glucose [extracellular] → D-Glucose [cytoplasm]
   Genes: BOVATA_015400-t37_1-p1 or BOVATA_015410-t37_1-p1

17. D mannose transport in via proton symport (MANt2)
   H+ [extracellular] + D-Mannose [extracellular] → H+ [cytoplasm] + D-Mannose [cytoplasm]
   Genes: BOVATA_015400-t37_1-p1 or BOVATA_015410-t37_1-p1

18. Phosphate reversible transport via symport (PIt2r)
   H+ [extracellular] + Phosphate [extracellular] → H+ [cytoplasm] + Phosphate [cytoplasm]
   Genes: BOVATA_021540-t37_1-p1

19. Ferrous iron uptake (GTP-dependent), plasma membrane (FE2GTPabc)
   Fe2+ [extracellular] + GTP [cytoplasm] + H2O [cytoplasm] → Fe2+ [cytoplasm] + GDP [cytoplasm] + H+ [cytoplasm] + Phosphate [cytoplasm]
   Genes: BOVATA_038910-t37_1-p1 or BOVATA_041150-t37_1-p1

20. Aminophospholipid translocase (pe1801835Z9Z12Z), extracellular (PE1801835Z9Z12Zt)
   ATP [cytoplasm] + H2O [cytoplasm] + Phosphatidylethanolamine (18:0/18:3(5Z,9Z,12Z)) [cytoplasm] → ADP [cytoplasm] + H+ [cytoplasm] + Phosphatidylethanolamine (18:0/18:3(5Z,9Z,12Z)) [extracellular] + Phosphate [cytoplasm]
   Genes: BOVATA_039800-t37_1-p1

21. Aminophospholipid translocase (pe1801845Z9Z12Z15Z), extracellular (PE1801845Z9Z12Z15Zt)
   ATP [cytoplasm] + H2O [cytoplasm] + Phosphatidylethanolamine (18:0/18:4(5Z,9Z,12Z,15Z)) [cytoplasm] → ADP [cytoplasm] + H+ [cytoplasm] + Phosphatidylethanolamine (18:0/18:4(5Z,9Z,12Z,15Z)) [extracellular] + Phosphate [cytoplasm]
   Genes: BOVATA_039800-t37_1-p1

22. Aminophospholipid translocase (pe18111Z1819Z), extracellular (PE18111Z1819Zt)
   ATP [cytoplasm] + H2O [cytoplasm] + Phosphatidylethanolamine (18:1(11Z)/18:1(9Z)) [cytoplasm] → ADP [cytoplasm] + H+ [cytoplasm] + Phosphatidylethanolamine (18:1(11Z)/18:1(9Z)) [extracellular] + Phosphate [cytoplasm]
   Genes: BOVATA_039800-t37_1-p1

23. Aminophospholipid translocase (pe18111Z1845Z9Z12Z15Z), extracellular (PE18111Z1845Z9Z12Z15Zt)
   ATP [cytoplasm] + H2O [cytoplasm] + Phosphatidylethanolamine (18:1(11Z)/18:4(5Z,9Z,12Z,15Z)) [cytoplasm] → ADP [cytoplasm] + H+ [cytoplasm] + Phosphatidylethanolamine (18:1(11Z)/18:4(5Z,9Z,12Z,15Z)) [extracellular] + Phosphate [cytoplasm]
   Genes: BOVATA_039800-t37_1-p1

24. Aminophospholipid translocase (pe1829Z12Z1835Z9Z12Z), extracellular (PE1829Z12Z1835Z9Z12Zt)
   ATP [cytoplasm] + H2O [cytoplasm] + Phosphatidylethanolamine (18:2(9Z,12Z)/18:3(5Z,9Z,12Z)) [cytoplasm] → ADP [cytoplasm] + H+ [cytoplasm] + Phosphatidylethanolamine (18:2(9Z,12Z)/18:3(5Z,9Z,12Z)) [extracellular] + Phosphate [cytoplasm]
   Genes: BOVATA_039800-t37_1-p1

25. ATPase  cytosolic (ATPS), EC 3.6.3.29, 3.6.3.7, 3.6.3.27, 3.6.3.50, 3.6.3.23, 3.6.3.12, 3.6.3.15, 3.6.4.4, 3.6.3.2, 3.6.3.18, 3.6.3.21, 3.6.3.36, 3.6.3.6, 3.6.4.12, 3.6.3.42, 3.6.3.17, 3.6.4.9, 3.6.4.3, 3.6.3.54, 3.6.3.35, 3.6.3.24, 3.6.4.8, 3.6.3.26, 3.6.4.10, 3.6.3.49, 3.6.1.15, 3.6.3.20, 3.6.3.25, 3.6.3.32, 3.6.3.43, 3.6.3.5, 3.6.3.30, 3.6.1.5, 3.6.3.22, 3.6.3.11, 3.6.3.46, 3.6.1.3, 3.6.3.41, 3.6.3.47, 3.6.1.8, 3.6.3.16, 3.6.3.53, 3.6.3.1, 3.6.4.5, 3.6.3.37, 3.6.3.34, 3.6.3.48, 3.6.3.44, 3.6.4.2, 3.6.3.4, 3.6.4.1, 3.6.3.28, 3.6.3.3, 3.6.3.51, 3.6.3.19, 3.6.4.13, 3.6.3.33, 3.6.3.39, 3.6.4.11, 3.6.3.14, 3.6.4.7, 3.6.3.9, 3.6.3.40, 3.6.4.6, 3.6.3.52, 3.6.3.10, 3.6.3.31, 3.6.3.8, 3.6.3.38
   ATP [cytoplasm] + H2O [cytoplasm] → ADP [cytoplasm] + H+ [extracellular] + Phosphate [cytoplasm]
   Genes: BOVATA_013940-t37_1-p1

26. Aminophospholipid translocase (pail18111Z160), extracellular (PAIL18111Z160t)
   ATP [cytoplasm] + H2O [cytoplasm] + 1-Phosphatidyl-D-myo-inositol (1-(11Z)-octadecenoyl,2-hexadecanoyl, 18:1(11Z)/16:0) [cytoplasm] → ADP [cytoplasm] + H+ [cytoplasm] + 1-Phosphatidyl-D-myo-inositol (1-(11Z)-octadecenoyl,2-hexadecanoyl, 18:1(11Z)/16:0) [extracellular] + Phosphate [cytoplasm]
   Genes: BOVATA_039800-t37_1-p1

27. Aminophospholipid translocase (pe1819Z1835Z9Z12Z), extracellular (PE1819Z1835Z9Z12Zt)
   ATP [cytoplasm] + H2O [cytoplasm] + Phosphatidylethanolamine (18:1(9Z)/18:3(5Z,9Z,12Z)) [cytoplasm] → ADP [cytoplasm] + H+ [cytoplasm] + Phosphatidylethanolamine (18:1(9Z)/18:3(5Z,9Z,12Z)) [extracellular] + Phosphate [cytoplasm]
   Genes: BOVATA_039800-t37_1-p1

28. D-glucose transport in via proton symport (GLCt2_2)
   D-Glucose [extracellular] + 2 H+ [extracellular] → D-Glucose [cytoplasm] + 2 H+ [cytoplasm]

29. D-glucose transport in via proton symport (GLCt2)
   D-Glucose [extracellular] + H+ [extracellular] → D-Glucose [cytoplasm] + H+ [cytoplasm]

30. Phosphate transport in/out via Na+ symporter (PIt8)
   1.5 Sodium [extracellular] + Phosphate [extracellular] → 1.5 Sodium [cytoplasm] + Phosphate [cytoplasm]

31. Uptake of uptake of Hexadecanoate by the enterocytes by the enterocytes (TTDCAFATPc)
   ATP [cytoplasm] + CoA [cytoplasm] + Tetradecanoate (n-C14:0) [extracellular] → AMP [cytoplasm] + Diphosphate [cytoplasm] + Tetradecanoyl-CoA (n-C14:0CoA) [cytoplasm]

32. Formate transport via diffusion (FORt)
   Formate [extracellular] → Formate [cytoplasm]

33. Uptake of Hexadecanoate by the enterocytes (PALFATPtc), EC 6.2.1.3
   ATP [cytoplasm] + CoA [cytoplasm] + Hexadecanoate (n-C16:0) [extracellular] → AMP [cytoplasm] + Palmitoyl-CoA (n-C16:0CoA) [cytoplasm] + Diphosphate [cytoplasm]

34. Phosphate transport in/out via two Na+ symporter (PIt9)
   2 Sodium [extracellular] + Phosphate [extracellular] → 2 Sodium [cytoplasm] + Phosphate [cytoplasm]

35. ATP-binding Cassette (ABC) TCDB:3.A.1.208.15 (r1530)
   ATP [cytoplasm] + Reduced glutathione [cytoplasm] + H2O [cytoplasm] → ADP [cytoplasm] + Reduced glutathione [extracellular] + H+ [cytoplasm] + Phosphate [cytoplasm]

36. Ca ATPase (CAATPS_1)
   ATP [cytoplasm] + Calcium [cytoplasm] + H2O [cytoplasm] → ADP [cytoplasm] + Calcium [extracellular] + H+ [extracellular] + Phosphate [cytoplasm]

37. Transport of GluThrLys, Extracellular (GLUTHRLYSt)
   Glutamyl-Threonyl-Lysine [extracellular] + H+ [extracellular] → Glutamyl-Threonyl-Lysine [cytoplasm] + H+ [cytoplasm]

38. L cysteine reversible transport via proton symport (CYSt2r)
   L-Cysteine [extracellular] + H+ [extracellular] ⇌ L-Cysteine [cytoplasm] + H+ [cytoplasm]

39. Transport of ThrGlntyr, Extracellular (THRGLNTYRt)
   H+ [extracellular] + Threonyl-Glutaminyl-Tyrosine [extracellular] → H+ [cytoplasm] + Threonyl-Glutaminyl-Tyrosine [cytoplasm]

40. Transport of ArgSerSer, Extracellular (ARGSERSERt)
   Arginyl-Seryl-Serine [extracellular] + H+ [extracellular] → Arginyl-Seryl-Serine [cytoplasm] + H+ [cytoplasm]

41. Oxidized glutathione irreversible uniport (GTHOXti)
   Oxidized glutathione [extracellular] → Oxidized glutathione [cytoplasm]

42. Transport of GlnAsnGln, Extracellular (GLNASNGLNt)
   Glutaminyl-Asparaginyl-Glutamine [extracellular] + H+ [extracellular] → Glutaminyl-Asparaginyl-Glutamine [cytoplasm] + H+ [cytoplasm]

43. Transport of IleAsnHis, Extracellular (ILEASNHISt)
   H+ [extracellular] + Isoleucyl-Asparaginyl-Histidine [extracellular] → H+ [cytoplasm] + Isoleucyl-Asparaginyl-Histidine [cytoplasm]

44. Transport of IleGlnGlu, Extracellular (ILEGLNGLUt)
   H+ [extracellular] + Isolecyl-Glutaminyl-Glutamate [extracellular] → H+ [cytoplasm] + Isolecyl-Glutaminyl-Glutamate [cytoplasm]

45. Transport of IleProLys, Extracellular (ILEPROLYSt)
   H+ [extracellular] + Isolecyl-Prolyl-Lysine [extracellular] → H+ [cytoplasm] + Isolecyl-Prolyl-Lysine [cytoplasm]

46. Transport of LysLysLys, Extracellular (LYSLYSLYSt)
   H+ [extracellular] + Lysyl-Lysyl-Lysine [extracellular] → H+ [cytoplasm] + Lysyl-Lysyl-Lysine [cytoplasm]

47. Transport of IleSerArg, Extracellular (ILESERARGt)
   H+ [extracellular] + Isolecyl-Seryl-Arginine [extracellular] → H+ [cytoplasm] + Isolecyl-Seryl-Arginine [cytoplasm]

48. Transport of AspValAsn, Extracellular (ASPVALASNt)
   Aspartyl-Valyl-Asparagine [extracellular] + H+ [extracellular] → Aspartyl-Valyl-Asparagine [cytoplasm] + H+ [cytoplasm]

49. Transport of ValLeuPhe, Extracellular (VALLEUPHEt)
   H+ [extracellular] + Valyl-Leucyl-Phenylalanine [extracellular] → H+ [cytoplasm] + Valyl-Leucyl-Phenylalanine [cytoplasm]

50. Transport of AsntyrThr, Extracellular (ASNTYRTHRt)
   Asparaginyl-Tyrosyl-Threonine [extracellular] + H+ [extracellular] → Asparaginyl-Tyrosyl-Threonine [cytoplasm] + H+ [cytoplasm]

51. Transport of SerPheLys, Extracellular (SERPHELYSt)
   H+ [extracellular] + Seryl-Phenylalanyl-Lysine [extracellular] → H+ [cytoplasm] + Seryl-Phenylalanyl-Lysine [cytoplasm]

52. Transport of LeuAsnAsp, Extracellular (LEUASNASPt)
   H+ [extracellular] + Leucyl-Asparaginyl-Aspartate [extracellular] → H+ [cytoplasm] + Leucyl-Asparaginyl-Aspartate [cytoplasm]

53. Hydrogen peroxide transport via diffusion (H2O2t)
   Hydrogen peroxide [extracellular] ⇌ Hydrogen peroxide [cytoplasm]

54. H2O transport via diffusion (H2Ot)
   H2O [extracellular] ⇌ H2O [cytoplasm]

55. Transport of TrpThrIle, Extracellular (TRPTHRILEt)
   H+ [extracellular] + Tryptophanyl-Threonyl-Isoleucine [extracellular] → H+ [cytoplasm] + Tryptophanyl-Threonyl-Isoleucine [cytoplasm]

56. Bile Acid Transport by ABCa8 (TCHOLABCtc)
   ATP [cytoplasm] + H2O [cytoplasm] + Taurocholic acid [extracellular] → ADP [cytoplasm] + H+ [cytoplasm] + Phosphate [cytoplasm] + Taurocholic acid [cytoplasm]

57. ABC bile acid transporter (TCHOLAt3)
   ATP [cytoplasm] + H2O [cytoplasm] + Taurocholic acid [cytoplasm] → ADP [cytoplasm] + H+ [cytoplasm] + Phosphate [cytoplasm] + Taurocholic acid [extracellular]

58. Transport of S-Adenosyl-L-Methionine, Paracellular Transport (AMETt)
   S-Adenosyl-L-methionine [cytoplasm] → S-Adenosyl-L-methionine [extracellular]

59. S adenosyl L methionine transport in via proton symport (AMETt2)
   S-Adenosyl-L-methionine [extracellular] + H+ [extracellular] → S-Adenosyl-L-methionine [cytoplasm] + H+ [cytoplasm]

Genes: BOVATA_018570-t37_1-p1, BOVATA_039800-t37_1-p1, BOVATA_015400-t37_1-p1, BOVATA_015410-t37_1-p1, BOVATA_013510-t37_1-p1, BOVATA_021540-t37_1-p1, BOVATA_038910-t37_1-p1, BOVATA_041150-t37_1-p1, BOVATA_013940-t37_1-p1